Path2Models BMID000000140928: Starch and sucrose metabolism
Organism: Prochlorococcus marinus (strain NATL2A)
19 reactions and 15 genes.
The model assigns no subsystems; reactions are grouped by the KEGG pathway of their KEGG reaction, so a group may be only a fragment of its pathway. Arrows are two-way because the pipeline did not curate directions.

- H2O + cellobiose <=> 2 beta-D-glucose in the intracellular. cellobiose glucohydrolase (EC 3.2.1.21), encoded by PMN2A_1481. KEGG R00026.
- H2O + Cellulose <=> beta-D-glucose + Cellulose in the intracellular. 1,4-beta-D-Glucan glucohydrolase (EC 3.2.1.21), encoded by PMN2A_1481. KEGG R02887, R06077.
- H2O + D-glucoside <=> a primary alcohol + alpha-D-glucose in the intracellular. D-Glucoside glucohydrolase (EC 3.2.1.21), encoded by PMN2A_1481. KEGG R03527.
- H(+) + alpha-D-glucose 6-phosphate(2-) + ADP <=> ATP + alpha-D-glucose in the intracellular. ATP:alpha-D-glucose 6-phosphotransferase (EC 2.7.1.1, 2.7.1.2), encoded by PMN2A_0032. KEGG R01786.
- maltose + H2O <=> 2 alpha-D-glucose in the intracellular. maltose glucohydrolase (EC 3.2.1.20), encoded by PMN2A_0669. KEGG R00028, R06084.
- H2O + alpha-D-glucose 6-phosphate(2-) <=> phosphate + alpha-D-glucose in the intracellular. alpha-D-Glucose 6-phosphate phosphohydrolase (EC 3.1.3.9), encoded by PMN2A_0032. KEGG R01788.
- H(+) + sucrose 6(F)-phosphate(2-) + UDP <=> UDP-D-glucose(2-) + beta-D-fructofuranose 6-phosphate(2-) in the intracellular. UDP-glucose:D-fructose-6-phosphate 2-alpha-D-glucosyltransferase (EC 2.4.1.14), encoded by PMN2A_1322. KEGG R00766, R06073.
- beta-D-fructofuranose 6-phosphate(2-) <=> alpha-D-glucose 6-phosphate(2-) in the intracellular. alpha-D-Glucose 6-phosphate ketol-isomerase (EC 5.3.1.9), encoded by PMN2A_0320. KEGG R02740.
- alpha-D-glucose 6-phosphate(2-) <=> alpha-D-glucose 1-phosphate(2-) in the intracellular. alpha-D-Glucose 1-phosphate 1,6-phosphomutase (EC 5.4.2.10, 5.4.2.2, 5.4.2.5, 5.4.2.6, 5.4.2.8), encoded by PMN2A_1440. KEGG R00959.
- H(+) + ATP + alpha-D-glucose 1-phosphate(2-) <=> diphosphate(3-) + ADP-D-glucose in the intracellular. ATP:alpha-D-glucose-1-phosphate adenylyltransferase (EC 2.7.7.27), encoded by PMN2A_0175. KEGG R00948.
- linear maltodextrin + ADP <=> ADP-D-glucose + linear maltodextrin in the intracellular. ADP-glucose:1,4-alpha-D-glucan 4-alpha-D-glucosyltransferase (EC 2.4.1.21), encoded by PMN2A_0045. KEGG R02421, R06049.
- linear maltodextrin <=> starch in the intracellular. 1,4-alpha-D-Glucan:1,4-alpha-D-glucan 6-alpha-D-(1,4-alpha-D-glucano)-transferase (EC 2.4.1.18), encoded by PMN2A_0020. KEGG R02110, R06186.
- linear maltodextrin + alpha-D-glucose 1-phosphate(2-) <=> starch + phosphate in the intracellular. 1,4-alpha-D-Glucan:orthophosphate alpha-D-glucosyltransferase (EC 2.4.1.1), encoded by PMN2A_1176. KEGG R02111, R06185.
- alpha,alpha-trehalose <=> starch in the intracellular. R09995, encoded by PMN2A_0893. KEGG R09995.
- maltose <=> D-glucopyranose + linear maltodextrin in the intracellular. 1,4-alpha-D-Glucan:1,4-alpha-D-glucan 4-alpha-D-glycosyltransferase (EC 2.4.1.25), encoded by PMN2A_0669. KEGG R05196, R06069.
- sucrose + phosphate <=> beta-D-fructofuranose + alpha-D-glucose 1-phosphate(2-) in the intracellular. sucrose:phosphate alpha-D-glucosyltransferase (EC 2.4.1.7), encoded by PMN2A_0246. KEGG R00803, R06034.
- H(+) + ADP + beta-D-fructofuranose 6-phosphate(2-) <=> beta-D-fructofuranose + ATP in the intracellular. ATP:D-fructose 6-phosphotransferase (EC 2.7.1.1, 2.7.1.4), encoded by PMN2A_1204. KEGG R00760, R00867.
- H2O + UDP-D-glucose(2-) + 2 NAD(+) <=> 3 H(+) + 2 NADH(2-) + UDP-alpha-D-glucuronate(3-) in the intracellular. UDP-glucose:NAD+ 6-oxidoreductase (EC 1.1.1.22), encoded by PMN2A_0062. KEGG R00286.
- UDP-alpha-D-galacturonate <=> UDP-alpha-D-glucuronate(3-) in the intracellular. UDP-glucuronate 4-epimerase (EC 5.1.3.6), encoded by PMN2A_1681. KEGG R01385.